AGORA2 Acinetobacter sp WC 323: genome-scale metabolic model of Acinetobacter sp WC 323 (version 2.01)
AGORA2 reconstructs the metabolism of human-associated microbes: drafts from KBase/ModelSEED refined with the DEMETER pipeline (Heinken et al. 2023, PMID 36658342).

The model has 1538 reactions, 1342 metabolites and 782 genes. Metabolites by compartment: cytosol 1060, extracellular space 141, periplasm 141.

Subsystems (reactions, genes):
- Transport, periplasmatic: 307, 0
- Glycerophospholipid metabolism: 182, 27
- Exchange/demand reaction: 155, 108
- Fatty acid synthesis: 131, 28
- Nucleotide interconversion: 52, 31
- Valine, leucine, and isoleucine metabolism: 36, 42
- Cell wall biosynthesis: 33, 17
- Lipopolysaccharide biosynthesis: 30, 13
- Arginine and proline metabolism: 25, 23
- Glycolysis/gluconeogenesis: 25, 29
- Folate metabolism: 24, 25
- Citric acid cycle: 22, 23
- Ubiquinone and other terpenoid-quinone biosynthesis: 21, 8
- Glycine, serine, alanine, and threonine metabolism: 21, 24
- Methionine and cysteine metabolism: 19, 23
- Reactions with no subsystem: 19, 6
- Pyruvate metabolism: 18, 25
- Peptide metabolism: 18, 6
- Phenylalanine metabolism: 18, 23
- NAD metabolism: 17, 18
- Histidine metabolism: 17, 24
- Biotin metabolism: 15, 6
- Tyrosine metabolism: 14, 19
- Vitamin B2 metabolism: 14, 13
- Terpenoid backbone biosynthesis: 14, 8
- Glyoxylate and dicarboxylate metabolism: 14, 17
- Vitamin B12 metabolism: 13, 7
- Thiamine metabolism: 13, 14
- Purine synthesis: 12, 12
- Pentose phosphate pathway: 12, 9
- Benzoate degradation: 11, 16
- Glutamate metabolism: 11, 13
- CoA synthesis: 11, 8
- Lysine metabolism: 10, 12
- Vitamin B6 metabolism: 10, 10
- Alanine and aspartate metabolism: 10, 16
- Tryptophan metabolism: 9, 18
- Pyrimidine synthesis: 9, 18
- Pyrimidine catabolism: 9, 6
- Heme synthesis: 9, 8
- Glutathione metabolism: 8, 13
- Propanoate metabolism: 8, 10
- Fatty acid oxidation: 8, 10
- Butanoate metabolism: 7, 16
- Purine catabolism: 7, 9
- Urea cycle: 7, 7
- Drug metabolism: 7, 1
- Sulfur metabolism: 7, 10
- Aminosugar metabolism: 7, 11
- Beta-alanine metabolism: 5, 9
- Nitrogen metabolism: 5, 3
- Unassigned: 5, 4
- Pentose and glucuronate interconversions: 4, 4
- Others: 4, 8
- Tetrahydrobiopterin metabolism: 3, 2
- Cholesterol metabolism: 3, 2
- Fructose and mannose metabolism: 3, 4
- Nucleotide salvage pathway: 3, 2
- Naphthalene degradation: 3, 1
- Inositol phosphate metabolism: 3, 1
- ROS detoxification: 3, 8
- Polycyclic aromatic hydrocarbon degradation: 2, 1
- Ascorbate and aldarate metabolism: 2, 1
- Nucleotide sugar metabolism: 2, 4
- Galactose metabolism: 2, 4
- tRNA Charging: 2, 2
- Starch and sucrose metabolism: 2, 2
- Carbon fixation pathways in prokaryotes: 1, 6
- Aminobenzoate degradation: 1, 4
- Miscellaneous: 1, 2
- Biosynthesis of siderophore group nonribosomal peptides: 1, 2
- Transport, extracellular: 1, 1
- Oxidative phosphorylation: 1, 1